A KEGG organism pathway
Organism: Porphyrobacter sp. HT-58-2 (Prokaryotes > Bacteria > Alphaproteobacteria > Porphyrobacter)
Genes are placed on KEGG's reference pathway by orthology. The organism may not use every step.

Reaction sequence 1:
1. Pantothenate => D-4'-Phosphopantothenate. ATP + Pantothenate <=> ADP + D-4'-Phosphopantothenate (R03018, EC 2.7.1.33). Catalysed by type III pantothenate kinase: CHX26_11370.
2. D-4'-Phosphopantothenate => (R)-4'-Phosphopantothenoyl-L-cysteine. CTP + D-4'-Phosphopantothenate + L-Cysteine <=> CMP + Diphosphate + (R)-4'-Phosphopantothenoyl-L-cysteine (R04231, EC 6.3.2.5). Catalysed by phosphopantothenoylcysteine decarboxylase / phosphopantothenate---cysteine ligase: CHX26_15490.
3. (R)-4'-Phosphopantothenoyl-L-cysteine => Pantetheine 4'-phosphate. (R)-4'-Phosphopantothenoyl-L-cysteine <=> Pantetheine 4'-phosphate + CO2 (R03269, EC 4.1.1.36). Catalysed by phosphopantothenoylcysteine decarboxylase / phosphopantothenate---cysteine ligase: CHX26_15490.
4. Pantetheine 4'-phosphate <=> Dephospho-CoA. ATP + Pantetheine 4'-phosphate <=> Diphosphate + Dephospho-CoA (R03035, EC 2.7.7.3). Catalysed by pantetheine-phosphate adenylyltransferase: CHX26_10520.
5. Dephospho-CoA => CoA. ATP + Dephospho-CoA <=> ADP + CoA (R00130, EC 2.7.1.24). Catalysed by dephospho-CoA kinase: CHX26_02420.

Reaction sequence 2 (genes listed for only part of it):
1. L-Valine <=> 3-Methyl-2-oxobutanoic acid. L-Valine + 2-Oxoglutarate <=> 3-Methyl-2-oxobutanoic acid + L-Glutamate (R01214, EC 2.6.1.42). Catalysed by branched-chain amino acid aminotransferase: CHX26_12790.
2. 3-Methyl-2-oxobutanoic acid => 2-Dehydropantoate. 5,10-Methylenetetrahydrofolate + 3-Methyl-2-oxobutanoic acid + H2O <=> Tetrahydrofolate + 2-Dehydropantoate (R01226, EC 2.1.2.11). Catalysed by 3-methyl-2-oxobutanoate hydroxymethyltransferase: panB (CHX26_10320).
3. 2-Dehydropantoate <=> (R)-Pantoate. Reaction R02472. No gene is listed for this step.
4. New starting compound: L-Aspartate => beta-Alanine. Reaction R00489. No gene is listed for this step.
5. (R)-Pantoate + beta-Alanine => Pantothenate. ATP + (R)-Pantoate + beta-Alanine <=> AMP + Diphosphate + Pantothenate (R02473, EC 6.3.2.1). Catalysed by pantoate--beta-alanine ligase: CHX26_00890.

Further reactions:
  Pantetheine 4'-phosphate <=> Dephospho-CoA. Dephospho-CoA + H2O <=> Pantetheine 4'-phosphate + AMP (R03036, EC 3.6.1.9). Catalysed by nucleoside triphosphate diphosphatase: CHX26_11095.
  CoA + Apo-[acyl-carrier protein] => Acyl-carrier protein + Adenosine 3',5'-bisphosphate. CoA + Apo-[acyl-carrier protein] <=> Adenosine 3',5'-bisphosphate + Acyl-carrier protein (R01625, EC 2.7.8.7). Catalysed by holo-[acyl-carrier protein] synthase: CHX26_07835.
  Pyruvate => (S)-2-Acetolactate. (S)-2-Acetolactate + CO2 <=> 2 Pyruvate (R00226, EC 2.2.1.6). Catalysed by acetolactate synthase I/II/III large subunit: CHX26_08615, ilvB (CHX26_10465), CHX26_13285; acetolactate synthase I/III small subunit: CHX26_10460.
  (S)-2-Acetolactate => (R)-2,3-Dihydroxy-3-methylbutanoate. (R)-2,3-Dihydroxy-3-methylbutanoate + NADP+ <=> (S)-2-Acetolactate + NADPH + H+ (R04439, EC 1.1.1.86). Catalysed by ketol-acid reductoisomerase: CHX26_10455.
  (R)-2,3-Dihydroxy-3-methylbutanoate => 3-Methyl-2-oxobutanoic acid. (R)-2,3-Dihydroxy-3-methylbutanoate <=> 3-Methyl-2-oxobutanoic acid + H2O (R04441, EC 4.2.1.9). Catalysed by dihydroxy-acid dehydratase: ilvD (CHX26_11640).
  Pantetheine => Pantetheine 4'-phosphate. ATP + Pantetheine <=> ADP + Pantetheine 4'-phosphate (R02971, EC 2.7.1.33). Catalysed by type III pantothenate kinase: CHX26_11370.
  N-((R)-Pantothenoyl)-L-cysteine => (R)-4'-Phosphopantothenoyl-L-cysteine. ATP + N-((R)-Pantothenoyl)-L-cysteine <=> ADP + (R)-4'-Phosphopantothenoyl-L-cysteine (R04391, EC 2.7.1.33). Catalysed by type III pantothenate kinase: CHX26_11370.

Name of this pathway: Pantothenate and CoA biosynthesis - Porphyrobacter sp. HT-58-2
KEGG pathway phz00770
Class: Metabolism > Metabolism of cofactors and vitamins

Modules complete in this genome:
  Valine/isoleucine biosynthesis, pyruvate => valine / 2-oxobutanoate => isoleucine (M00019)
  Coenzyme A biosynthesis, pantothenate => CoA (M00120)
